Path2Models BMID000000141218: Reactions with no subsystem (part 6 of 7)
Organism: Burkholderia cenocepacia (strain AU 1054)
887 reactions and 826 genes.

636. MNXR24308_i, EC 3.1.26.5
   a tRNA precursor with a 5' extension <-> a single-stranded RNA + an uncharged tRNA  (intracellular)
   Genes: MetaCyc_GHKX_649_MONOMER or MetaCyc_GHKX_1730_MONOMER

637. MNXR19661_i, EC 3.1.26.12
   RNase E degradation substrate mRNA <-> a single-stranded RNA  (intracellular)
   Genes: MetaCyc_GHKX_649_MONOMER or MetaCyc_GHKX_1730_MONOMER

638. MNXR24321_i, EC 3.1.26.12
   RNase E mRNA processing substrate <-> RNase E processing product mRNA + a single-stranded RNA  (intracellular)
   Genes: MetaCyc_GHKX_649_MONOMER or MetaCyc_GHKX_1730_MONOMER

639. MNXR19665_i, EC 3.1.26.5
   a tRNA precursor with a 5' extension and a short 3' extension <-> a single-stranded RNA + a tRNA precursor with a short 3' extension  (intracellular)
   Genes: MetaCyc_GHKX_649_MONOMER or MetaCyc_GHKX_1730_MONOMER or MetaCyc_GHKX_2600_MONOMER

640. MNXR24322_i, EC 3.1.26.12
   5S rRNA + 2 a single-stranded RNA <-> 9S rRNA  (intracellular)
   Genes: MetaCyc_GHKX_649_MONOMER or MetaCyc_GHKX_1730_MONOMER

641. MNXR24323_i, EC 3.1.26.12
   RNase G degradation substrate mRNA <-> 2 a single-stranded RNA  (intracellular)
   Genes: MetaCyc_GHKX_649_MONOMER or MetaCyc_GHKX_1730_MONOMER

642. MNXR19663_i, EC 3.1.26.3
   RNase III mRNA processing substrate <-> RNase III processing product mRNA + 2 a single-stranded RNA  (intracellular)
   Genes: MetaCyc_GHKX_649_MONOMER or MetaCyc_GHKX_1730_MONOMER or MetaCyc_GHKX_672_MONOMER

643. MNXR38000_i, EC 2.7.7.56
   ribonucleoside diphosphate + an uncharged tRNA <-> a tRNA precursor with a short 3' extension + phosphate  (intracellular)
   Genes: MetaCyc_GHKX_528_MONOMER

644. MNXR38002_i, EC 3.1.13.5
   a tRNA precursor with a short 3' extension <-> an uncharged tRNA + a nucleoside monophosphate  (intracellular)

645. MNXR37998_i, EC 3.1.13.1
   a tRNA precursor with a 5' extension and a long 3' trailer <-> a tRNA precursor with a 5' extension and a short 3' extension + a nucleoside monophosphate  (intracellular)
   Genes: MetaCyc_GHKX_134_MONOMER or MetaCyc_GHKX_649_MONOMER or MetaCyc_GHKX_1730_MONOMER or MetaCyc_GHKX_1096_MONOMER

646. MNXR24313_i, EC 3.1.26.12
   a polycistronic tRNA precursor <-> a tRNA precursor with a 5' extension and a short 3' extension + a polycistronic tRNA precursor  (intracellular)
   Genes: MetaCyc_GHKX_649_MONOMER or MetaCyc_GHKX_1730_MONOMER

647. MNXR37999_i, EC 2.7.7.56
   ribonucleoside diphosphate + a tRNA precursor with a 5' extension <-> a tRNA precursor with a 5' extension and a short 3' extension + phosphate  (intracellular)
   Genes: MetaCyc_GHKX_528_MONOMER

648. MNXR38001_i, EC 3.1.13.5
   a tRNA precursor with a 5' extension and a short 3' extension <-> a tRNA precursor with a 5' extension + a nucleoside monophosphate  (intracellular)

649. MNXR38004_i, EC 3.1.13.1
   a nucleoside monophosphate <-> mutated tRNA  (intracellular)
   Genes: MetaCyc_GHKX_134_MONOMER or MetaCyc_GHKX_1096_MONOMER

650. MNXR36848_i, EC 3.1.13.1
   a nucleoside monophosphate <-> RNase II degradation substrate mRNA  (intracellular)
   Genes: MetaCyc_GHKX_134_MONOMER or MetaCyc_GHKX_649_MONOMER or MetaCyc_GHKX_1730_MONOMER or MetaCyc_GHKX_1096_MONOMER

651. MNXR61655_i, EC 3.1.26.4
   H2O + a RNA-DNA hybrid <-> DNA + a nucleoside monophosphate  (intracellular)
   Genes: MetaCyc_GHKX_827_MONOMER or MetaCyc_GHKX_6166_MONOMER

652. MNXR61639_i, EC 3.1.13.3
   H2O + oligonucleotide <-> a nucleoside monophosphate  (intracellular)
   Genes: MetaCyc_GHKX_615_MONOMER

653. MNXR61637_i, EC 3.1.11.6
   H2O + single-stranded DNA <-> a single-stranded oligodeoxyribonucleotide + a nucleoside monophosphate  (intracellular)
   Genes: MetaCyc_GHKX_4563_MONOMER or MetaCyc_GHKX_1977_MONOMER

654. MNXR24306_i, EC 3.1.26.12
   a polycistronic tRNA precursor <-> a polycistronic tRNA precursor + a tRNA precursor with a 5' extension and a long 3' trailer  (intracellular)
   Genes: MetaCyc_GHKX_649_MONOMER or MetaCyc_GHKX_1730_MONOMER

655. MNXR20176_i, EC 6.3.4.15
   a biotinylated [BCCP monomer] + diphosphate(3-) + AMP <-> a [biotin-carboxyl-carrier protein monomer] + ATP + biotin  (intracellular)
   Genes: MetaCyc_GHKX_2337_MONOMER

656. MNXR62640_i, EC 2.5.1.3
   2 H(+) + 2-Methyl-4-amino-5-hydroxymethylpyrimidine diphosphate + 2-(2-carboxy-4-methylthiazol-5-yl)ethyl phosphate <-> diphosphate(3-) + CO(2) + thiamine(1+) monophosphate(2-)  (intracellular)
   Genes: MetaCyc_GHKX_2749_MONOMER

657. MNXR22886_i, EC 4.1.1.72
   H(+) + 3-methyl-2-oxobutanoate <-> CO(2) + isobutyraldehyde  (intracellular)

658. Cyanate aminohydrolase (MNXR1328_i), EC 4.2.1.104
   H(+) + 2 CO(2) + NH4(+) <-> 3 H(+) + isocyanic acid + bicarbonate  (intracellular)
   Genes: MetaCyc_GHKX_4855_MONOMER

659. MNXR20389_i, EC 1.4.4.2
   glycine + a [glycine-cleavage complex H protein] N6-lipoyl-L-lysine <-> a [glycine-cleavage complex H protein] N6-aminomethyldihydrolipoyl-L-lysine + CO(2)  (intracellular)
   Genes: MetaCyc_GHKX_2980_MONOMER

660. MNXR22552_i, EC 1.1.1.-
   NADH(2-) + CO(2) + D-ribulose 5-phosphate(2-) <-> 6-phosphonatooxy-D-gluconate + NAD(+)  (intracellular)

661. RXN66-478
   phytol + NAD(+) <-> phytenal: C20H38O + NADH(2-) + H(+)  (intracellular)
   Genes: MetaCyc_GHKX_4434_MONOMER

662. MNXR21100_i, EC 1.1.1.1
   H(+) + NADH(2-) + 3-methoxy-4-hydroxyphenylglycolaldehyde <-> 3-methoxy-4-hydroxyphenylglycol + NAD(+)  (intracellular)
   Genes: MetaCyc_GHKX_4434_MONOMER

663. Secondary_alcohol:NAD+ oxidoreductase (MNXR8926_i), EC 1.1.1.1, 1.1.1.-
   H(+) + NADH(2-) + ketone <-> a secondary alcohol + NAD(+)  (intracellular)
   Genes: MetaCyc_GHKX_6401_MONOMER or MetaCyc_GHKX_3776_MONOMER or MetaCyc_GHKX_3798_MONOMER or MetaCyc_GHKX_4038_MONOMER or MetaCyc_GHKX_4201_MONOMER or MetaCyc_GHKX_4633_MONOMER or MetaCyc_GHKX_4793_MONOMER or MetaCyc_GHKX_5102_MONOMER or MetaCyc_GHKX_5538_MONOMER or MetaCyc_GHKX_780_MONOMER or MetaCyc_GHKX_886_MONOMER or MetaCyc_GHKX_1347_MONOMER or MetaCyc_GHKX_1681_MONOMER or MetaCyc_GHKX_1719_MONOMER or MetaCyc_GHKX_2038_MONOMER or MetaCyc_GHKX_2537_MONOMER or MetaCyc_GHKX_2669_MONOMER or MetaCyc_GHKX_4434_MONOMER

664. MNXR22320_i, EC 1.1.1.35
   H(+) + NADH(2-) + 3,24-dioxocholest-4-en-26-oyl-CoA <-> NAD(+) + 24-hydroxy-3-oxocholest-4-en-26-oyl-CoA  (intracellular)
   Genes: MetaCyc_GHKX_2154_MONOMER or MetaCyc_GHKX_2312_MONOMER

665. MNXR4977_i, EC 1.1.1.58
   H(+) + NADH(2-) + D-tagaturonate <-> D-altronate + NAD(+)  (intracellular)
   Genes: MetaCyc_GHKX_6566_MONOMER

666. MNXR22324_i, EC 1.1.1.35
   H(+) + NADH(2-) + 3,22-dioxochol-4-en-24-oyl-CoA <-> NAD(+) + 22-hydroxy-3-oxochol-4-en-24-oyl-CoA  (intracellular)
   Genes: MetaCyc_GHKX_2154_MONOMER or MetaCyc_GHKX_2312_MONOMER

667. MNXR22914_i, EC 1.1.1.1
   H(+) + NADH(2-) + 3-methylthiopropanal <-> 3-methylthiopropanol + NAD(+)  (intracellular)
   Genes: MetaCyc_GHKX_4434_MONOMER

668. MNXR24082_i, EC 1.2.1.28
   H2O + NAD(+) + 3-chlorobenzaldehyde <-> 2 H(+) + NADH(2-) + 3-chlorobenzoate  (intracellular)
   Genes: MetaCyc_GHKX_1346_MONOMER

669. MNXR22345_i, EC 1.1.1.35
   H(+) + NADH(2-) + 3-[(3aS,4S,5R,7aS)-5-hydroxy-7a-methyl-1-oxo-octahydro-1H-inden-4-yl]-3-oxopropanoyl-CoA <-> NAD(+) + 3-[(3aS,4S,5R,7aS)-5-hydroxy-7a-methyl-1-oxo-octahydro-1H-inden-4-yl]-3-hydroxypropanoyl-CoA  (intracellular)
   Genes: MetaCyc_GHKX_2154_MONOMER or MetaCyc_GHKX_2312_MONOMER

670. MNXR22344_i, EC 4.2.1.-
   H2O + (2E)-3-[(3aS,4S,5R,7aS)-5-hydroxy-7a-methyl-1-oxo-octahydro-1H-inden-4-yl]prop-2-enoyl-CoA <-> 3-[(3aS,4S,5R,7aS)-5-hydroxy-7a-methyl-1-oxo-octahydro-1H-inden-4-yl]-3-hydroxypropanoyl-CoA  (intracellular)

671. FADH2:NAD+ oxidoreductase (MNXR55357_i), EC 1.5.1.37, 1.5.1.45
   2 H(+) + NADH(2-) + FAD <-> H(+) + FADH2 + NAD(+)  (intracellular)
   Genes: MetaCyc_GHKX_4739_MONOMER

672. MNXR26379_i, EC 1.17.1.4
   2 H(+) + NADH(2-) + urate <-> 9H-xanthine + H2O + NAD(+)  (intracellular)
   Genes: MetaCyc_GHKX_356_MONOMER

673. MNXR61443_i, EC 1.1.1.178
   H(+) + NADH(2-) + 2-methylacetoacetyl-CoA(4-) <-> 2-methyl-3-hydroxybutyryl-CoA + NAD(+)  (intracellular)
   Genes: MetaCyc_GHKX_1635_MONOMER

674. MNXR64201_i, EC 4.2.1.17
   H2O + 2-methylbut-2-enoyl-CoA <-> 2-methyl-3-hydroxybutyryl-CoA  (intracellular)
   Genes: MetaCyc_GHKX_3484_MONOMER or MetaCyc_GHKX_3915_MONOMER or MetaCyc_GHKX_4363_MONOMER or MetaCyc_GHKX_4985_MONOMER or MetaCyc_GHKX_4988_MONOMER or MetaCyc_GHKX_5429_MONOMER or MetaCyc_GHKX_3203_MONOMER or MetaCyc_GHKX_3483_MONOMER or MetaCyc_GHKX_5300_MONOMER or MetaCyc_GHKX_5431_MONOMER or MetaCyc_GHKX_1111_MONOMER or MetaCyc_GHKX_1655_MONOMER or MetaCyc_GHKX_2152_MONOMER or MetaCyc_GHKX_2344_MONOMER or MetaCyc_GHKX_2615_MONOMER or MetaCyc_GHKX_2618_MONOMER

675. MNXR24084_i, EC 1.14.13.1
   2 H(+) + NADH(2-) + 4-chlorosalicylate + dioxygen <-> CO(2) + H2O + 4-chlorocatechol + NAD(+)  (intracellular)
   Genes: MetaCyc_GHKX_4292_MONOMER or MetaCyc_GHKX_4398_MONOMER

676. MNXR24085_i, EC 1.14.13.1
   2 H(+) + NADH(2-) + 5-chlorosalicylate + dioxygen <-> CO(2) + H2O + 4-chlorocatechol + NAD(+)  (intracellular)
   Genes: MetaCyc_GHKX_4292_MONOMER or MetaCyc_GHKX_4398_MONOMER

677. (S)-3-methyl-2-oxopentanoate:NAD+ 2-oxidoreductase (CoA-methylbutanoylating) (MNXR32040_i), EC 1.2.1.-, 1.2.1.25
   CoA + (S)-3-methyl-2-oxovalerate + NAD(+) <-> NADH(2-) + CO(2) + 2-methylbutanoyl-CoA  (intracellular)
   Genes: MetaCyc_GHKX_786_MONOMER

678. MNXR37192_i, EC 2.3.1.168
   2-methylbutanoyl-CoA + an [apo BCAA dehydrogenase E2 protein] N6-dihydrolipoyl-L-lysine <-> [lipoamide acyltransferase] N6-S-[2-methylbutanoyl]dihydrolipoyl-L-lysine + CoA  (intracellular)

679. MNXR20554_i, EC 1.2.4.4
   (S)-3-methyl-2-oxovalerate + an [apo BCAA dehydrogenase E2 protein] N6-lipoyl-L-lysine <-> [lipoamide acyltransferase] N6-S-[2-methylbutanoyl]dihydrolipoyl-L-lysine + CO(2)  (intracellular)
   Genes: MetaCyc_GHKX_6339_MONOMER or MetaCyc_GHKX_787_MONOMER or MetaCyc_GHKX_785_MONOMER

680. MNXR55115_i, EC 3.5.1.6
   H(+) + H(+) + 3-ureido-isobutyrate + H2O <-> CO(2) + NH4(+) + (R)-3-aminoisobutyric acid zwitterion  (intracellular)

681. MNXR20832_i, EC 1.14.13.1
   2 H(+) + NADH(2-) + 5-methylsalicylate + dioxygen <-> CO(2) + H2O + NAD(+) + 4-methylcatechol  (intracellular)
   Genes: MetaCyc_GHKX_4292_MONOMER or MetaCyc_GHKX_4398_MONOMER

682. MNXR36760_i, EC 1.3.8.5
   an oxidized electron-transfer flavoprotein + 2-methylbutanoyl-CoA <-> a reduced electron-transfer flavoprotein + 2-methylbut-2-enoyl-CoA  (intracellular)

683. MNXR63112_i, EC 1.3.8.7
   an oxidized electron-transfer flavoprotein + decanoyl-CoA <-> a reduced electron-transfer flavoprotein + trans-dec-2-enoyl-CoA  (intracellular)
   Genes: MetaCyc_GHKX_3101_MONOMER or MetaCyc_GHKX_3201_MONOMER or MetaCyc_GHKX_3479_MONOMER or MetaCyc_GHKX_4184_MONOMER or MetaCyc_GHKX_4228_MONOMER or MetaCyc_GHKX_5093_MONOMER or MetaCyc_GHKX_5107_MONOMER or MetaCyc_GHKX_337_MONOMER or MetaCyc_GHKX_885_MONOMER or MetaCyc_GHKX_1222_MONOMER or MetaCyc_GHKX_1276_MONOMER or MetaCyc_GHKX_1590_MONOMER or MetaCyc_GHKX_1659_MONOMER or MetaCyc_GHKX_1660_MONOMER or MetaCyc_GHKX_2155_MONOMER or MetaCyc_GHKX_2310_MONOMER or MetaCyc_GHKX_2311_MONOMER or MetaCyc_GHKX_3007_MONOMER

684. MNXR62459_i, EC 1.3.8.7
   an oxidized electron-transfer flavoprotein + a medium-chain 2,3,4-saturated fatty acyl CoA <-> a reduced electron-transfer flavoprotein + a medium-chain trans-2,3-dehydroacyl-CoA  (intracellular)
   Genes: MetaCyc_GHKX_3101_MONOMER or MetaCyc_GHKX_3201_MONOMER or MetaCyc_GHKX_3479_MONOMER or MetaCyc_GHKX_4184_MONOMER or MetaCyc_GHKX_4228_MONOMER or MetaCyc_GHKX_5093_MONOMER or MetaCyc_GHKX_5107_MONOMER or MetaCyc_GHKX_337_MONOMER or MetaCyc_GHKX_885_MONOMER or MetaCyc_GHKX_1222_MONOMER or MetaCyc_GHKX_1276_MONOMER or MetaCyc_GHKX_1590_MONOMER or MetaCyc_GHKX_1659_MONOMER or MetaCyc_GHKX_1660_MONOMER or MetaCyc_GHKX_2155_MONOMER or MetaCyc_GHKX_2310_MONOMER or MetaCyc_GHKX_2311_MONOMER or MetaCyc_GHKX_3007_MONOMER

685. MNXR61857_i, EC 1.3.8.-
   an oxidized electron-transfer flavoprotein + a 2,3,4-saturated fatty acyl CoA <-> a reduced electron-transfer flavoprotein + a trans-2-enoyl-CoA  (intracellular)
   Genes: MetaCyc_GHKX_3101_MONOMER or MetaCyc_GHKX_3201_MONOMER or MetaCyc_GHKX_3479_MONOMER or MetaCyc_GHKX_4184_MONOMER or MetaCyc_GHKX_4228_MONOMER or MetaCyc_GHKX_5093_MONOMER or MetaCyc_GHKX_5107_MONOMER or MetaCyc_GHKX_337_MONOMER or MetaCyc_GHKX_885_MONOMER or MetaCyc_GHKX_1222_MONOMER or MetaCyc_GHKX_1276_MONOMER or MetaCyc_GHKX_1590_MONOMER or MetaCyc_GHKX_1659_MONOMER or MetaCyc_GHKX_1660_MONOMER or MetaCyc_GHKX_2155_MONOMER or MetaCyc_GHKX_2310_MONOMER or MetaCyc_GHKX_2311_MONOMER or MetaCyc_GHKX_3007_MONOMER

686. MNXR20180_i, EC 1.3.8.1
   crotonoyl-CoA(4-) + a reduced electron-transfer flavoprotein <-> an oxidized electron-transfer flavoprotein + butanoyl-CoA  (intracellular)

687. MNXR22911_i, EC 4.2.1.119
   H2O + a trans-2-enoyl-CoA <-> a (3R)-3-hydroxyacyl-CoA  (intracellular)
   Genes: MetaCyc_GHKX_3484_MONOMER or MetaCyc_GHKX_3915_MONOMER or MetaCyc_GHKX_4363_MONOMER or MetaCyc_GHKX_4985_MONOMER or MetaCyc_GHKX_4988_MONOMER or MetaCyc_GHKX_5429_MONOMER

688. MNXR20332_i, EC 5.3.3.8
   a cis-3-enoyl-CoA <-> a trans-2-enoyl-CoA  (intracellular)
   Genes: MetaCyc_GHKX_2312_MONOMER

689. MNXR63932_i, EC 2.7.7.41
   H(+) + a 1,2-diacylglycerol-3-phosphate + CTP(3-) <-> diphosphate(3-) + a CDP-2,3,4-saturated-diacylglycerol  (intracellular)
   Genes: MetaCyc_GHKX_915_MONOMER

690. MNXR55353_i, EC 6.2.1.3
   diphosphate(3-) + (Z)-15-tetracosenoyl-CoA + AMP <-> CoA + ATP + nervonate  (intracellular)
   Genes: MetaCyc_GHKX_2193_MONOMER

691. RXN66-484
   pristanate + CoA + ATP <-> pristanoyl-CoA + diphosphate(3-) + AMP  (intracellular)
   Genes: MetaCyc_GHKX_2193_MONOMER

692. RXN66-480
   phytenate: C20H37O2 + ATP + CoA <-> phytenoyl-CoA: C41H68N7O17P3S + AMP + diphosphate(3-)  (intracellular)
   Genes: MetaCyc_GHKX_2193_MONOMER

693. MNXR62071_i, EC 2.7.7.19
   ATP + messenger RNA <-> diphosphate(3-) + messenger RNA  (intracellular)
   Genes: MetaCyc_GHKX_280_MONOMER

694. MNXR2041_i, EC 6.2.1.2, 6.2.1.3
   diphosphate(3-) + AMP + octanoyl-CoA(4-) <-> CoA + ATP + octanoate  (intracellular)
   Genes: MetaCyc_GHKX_2193_MONOMER

695. MNXR23630_i, EC 2.7.7.66
   diphosphate(3-) + a malonate decarboxylase holo-[acyl-carrier-protein] <-> a malonate decarboxylase apo-[acyl-carrier protein] + 2'-(5''-triphosphoribosyl)-3'-dephospho-CoA  (intracellular)
   Genes: MetaCyc_GHKX_815_MONOMER

696. ATP:3'-dephospho-CoA 5-triphosphoribosyltransferase (MNXR55961_i), EC 2.7.8.25
   adenine + 2'-(5''-triphosphoribosyl)-3'-dephospho-CoA <-> ATP + 3'-dephospho-CoA(2-)  (intracellular)
   Genes: MetaCyc_GHKX_816_MONOMER

697. MNXR1994_i, EC 6.2.1.3
   caprate + CoA + ATP <-> diphosphate(3-) + AMP + decanoyl-CoA  (intracellular)
   Genes: MetaCyc_GHKX_2193_MONOMER

698. MNXR5047_i, EC 3.1.3.2
   H2O + thiamine(1+) monophosphate(2-) <-> thiamine(1+) + phosphate  (intracellular)
   Genes: MetaCyc_GHKX_6354_MONOMER or MetaCyc_GHKX_4890_MONOMER

699. MNXR57101_i, EC 2.7.6.2
   H(+) + AMP + Thiamine diphosphate <-> ATP + thiamine(1+)  (intracellular)

700. MNXR63853_i
   polynucleotide <-> tRNA containing 5,6-dihydrouridine  (intracellular)
   Genes: MetaCyc_GHKX_1119_MONOMER

701. MNXR61873_i, EC 3.1.1.29
   H2O + N-substituted aminoacyl-tRNA <-> an N-substituted amino acid + polynucleotide  (intracellular)
   Genes: MetaCyc_GHKX_2237_MONOMER

702. MNXR61880_i, EC 2.3.2.8
   protein polypeptide chain + Arg-tRNA(Arg) <-> tRNA(Arg) + a [protein]-L-arginine  (intracellular)
   Genes: MetaCyc_GHKX_1105_MONOMER

703. ATP:protein phosphotransferase (MNXR59119_i), EC 2.7.1.13, 2.7.11.1, 2.7.11.10, 2.7.11.11, 2.7.11.12, 2.7.11.13, 2.7.11.17, 2.7.11.21, 2.7.11.22, 2.7.11.24, 2.7.11.25, 2.7.11.30, 2.7.11.8, 2.7.11.9, 2.7.12.1, 2.7.12.2
   ATP + protein polypeptide chain <-> a phosphoprotein + ADP  (intracellular)
   Genes: MetaCyc_GHKX_3455_MONOMER or MetaCyc_GHKX_5216_MONOMER or MetaCyc_GHKX_1165_MONOMER or MetaCyc_GHKX_1451_MONOMER or MetaCyc_GHKX_2226_MONOMER or MetaCyc_GHKX_2506_MONOMER

704. Phosphoprotein phosphohydrolase (MNXR59120_i), EC 3.1.3.16
   H2O + a phosphoprotein <-> protein polypeptide chain + phosphate  (intracellular)
   Genes: MetaCyc_GHKX_919_MONOMER

705. TDPFUCACTRANS-RXN.c (MNXR38079_i), EC 2.3.1.-, 2.3.1.210
   H(+) + CoA + dTDP-4-acetamido-4,6-dideoxy-D-galactose <-> dTDP-4-amino-4,6-dideoxy-D-galactose + acetyl-CoA(4-)  (intracellular)

706. MNXR61888_i, EC 2.3.1.5
   aromatic amine + acetyl-CoA(4-) <-> CoA + N-phenylacetamide  (intracellular)
   Genes: MetaCyc_GHKX_3755_MONOMER

707. MNXR63950_i, EC 2.3.1.16, 2.3.1.n11
   CoA + 3-oxo-5,6-dehydrosuberyl-CoA <-> acetyl-CoA(4-) + 2,3-dehydroadipyl-CoA  (intracellular)
   Genes: MetaCyc_GHKX_2617_MONOMER

708. MNXR63951_i, EC 4.2.1.17
   H2O + 2,3-dehydroadipyl-CoA <-> 3-hydroxyadipyl-CoA  (intracellular)
   Genes: MetaCyc_GHKX_3484_MONOMER or MetaCyc_GHKX_3915_MONOMER or MetaCyc_GHKX_4363_MONOMER or MetaCyc_GHKX_4985_MONOMER or MetaCyc_GHKX_4988_MONOMER or MetaCyc_GHKX_5429_MONOMER or MetaCyc_GHKX_3203_MONOMER or MetaCyc_GHKX_3483_MONOMER or MetaCyc_GHKX_5300_MONOMER or MetaCyc_GHKX_5431_MONOMER or MetaCyc_GHKX_1111_MONOMER or MetaCyc_GHKX_1655_MONOMER or MetaCyc_GHKX_2152_MONOMER or MetaCyc_GHKX_2344_MONOMER or MetaCyc_GHKX_2615_MONOMER or MetaCyc_GHKX_2618_MONOMER

709. MNXR55229_i
   3 H(+) + acetyl-CoA(4-) + 3-hydroxyadipyl-CoA <-> CoA + 2-[(1R,6S)-1,6-dihydroxycyclohexa-2,4-dien-1-yl]acetyl-coA + 2 H2O  (intracellular)
   Genes: MetaCyc_GHKX_3484_MONOMER or MetaCyc_GHKX_3915_MONOMER or MetaCyc_GHKX_4985_MONOMER or MetaCyc_GHKX_4988_MONOMER or MetaCyc_GHKX_5429_MONOMER

710. MNXR61995_i, EC 2.3.1.16
   CoA + 3-oxo-fatty acyl-CoA(4-) <-> acetyl-CoA(4-) + a 2,3,4-saturated fatty acyl CoA  (intracellular)
   Genes: MetaCyc_GHKX_2153_MONOMER

711. MNXR63213_i, EC 2.3.1.174
   CoA + 3-oxoadipyl-CoA(5-) <-> acetyl-CoA(4-) + succinyl-CoA  (intracellular)
   Genes: MetaCyc_GHKX_2617_MONOMER

712. MNXR64196_i, EC 2.3.1.117
   H2O + (S)-2,3,4,5-tetrahydrodipicolinate(2-) + succinyl-CoA <-> CoA + L-2-succinylamino-6-oxoheptanedioate(3-)  (intracellular)
   Genes: MetaCyc_GHKX_6141_MONOMER

713. MNXR64155_i, EC 2.8.3.5
   acetoacetate + succinyl-CoA <-> succinate(2-) + acetoacetyl-CoA  (intracellular)
   Genes: MetaCyc_GHKX_1008_MONOMER or MetaCyc_GHKX_1009_MONOMER

714. MNXR61851_i, EC 2.3.1.9
   CoA + acetoacetyl-CoA <-> 2 acetyl-CoA(4-)  (intracellular)
   Genes: MetaCyc_GHKX_5110_MONOMER or MetaCyc_GHKX_6272_MONOMER or MetaCyc_GHKX_6387_MONOMER or MetaCyc_GHKX_3067_MONOMER or MetaCyc_GHKX_1588_MONOMER or MetaCyc_GHKX_1634_MONOMER or MetaCyc_GHKX_2153_MONOMER or MetaCyc_GHKX_2204_MONOMER or MetaCyc_GHKX_2617_MONOMER

715. MNXR22346_i, EC 3.1.2.-
   H2O + 3-[(3aS,4S,5R,7aS)-5-hydroxy-7a-methyl-1-oxo-octahydro-1H-inden-4-yl]-3-oxopropanoyl-CoA <-> H(+) + 3-[(3aS,4S,5R,7aS)-5-hydroxy-7a-methyl-1-oxo-octahydro-1H-indene-4-carboxylate + acetyl-CoA(4-)  (intracellular)

716. MNXR63875_i, EC 6.4.1.2
   a biotinylated [BCCP dimer] + malonyl-CoA <-> a carboxylated-biotinylated [BCCP dimer] + acetyl-CoA(4-)  (intracellular)
   Genes: MetaCyc_GHKX_6087_MONOMER or MetaCyc_GHKX_4480_MONOMER or MetaCyc_GHKX_127_MONOMER

717. MNXR21359_i
   acetyl-CoA(4-) + benzaldehyde <-> 3-hydroxy-3-phenylpropionyl-CoA  (intracellular)

718. MNXR22491_i
   H2O + (E)-cinnamoyl-CoA(4-) <-> 3-hydroxy-3-phenylpropionyl-CoA  (intracellular)

719. RXN-13871
   3-amino-4-hydroxybenzaldehyde + acetyl-CoA(4-) <-> 3-acetylamino-4-hydroxybenzaldehyde: C9H9NO3 + CoA  (intracellular)
   Genes: MetaCyc_GHKX_3755_MONOMER

720. RXN-13870
   3-amino-4-hydroxybenzoate: C7H6NO3 + acetyl-CoA(4-) <-> 3-acetylamino-4-hydroxybenzoate: C9H8NO4 + CoA  (intracellular)
   Genes: MetaCyc_GHKX_3755_MONOMER

721. MNXR21332_i, EC 2.3.1.16
   CoA + 4-hydroxybenzoyl-acetyl-CoA <-> acetyl-CoA(4-) + 4-hydroxybenzoyl-CoA(4-)  (intracellular)
   Genes: MetaCyc_GHKX_5110_MONOMER

722. MNXR61630_i, EC 2.8.3.5
   3-oxo monocarboxylic acid + succinyl-CoA <-> 3-oxo-fatty acyl-CoA(4-) + succinate(2-)  (intracellular)
   Genes: MetaCyc_GHKX_1008_MONOMER or MetaCyc_GHKX_1009_MONOMER

723. MNXR62144_i, EC 2.8.3.6
   succinate(2-) + 4-methyl-3-oxoadipyl-CoA <-> 4-methyl-3-oxoadipate + succinyl-CoA  (intracellular)
   Genes: MetaCyc_GHKX_5189_MONOMER or MetaCyc_GHKX_5190_MONOMER

724. MNXR61631_i, EC 2.8.3.6
   3-oxoadipate + succinyl-CoA <-> 3-oxoadipyl-CoA(5-) + succinate(2-)  (intracellular)
   Genes: MetaCyc_GHKX_5189_MONOMER or MetaCyc_GHKX_5190_MONOMER

725. MNXR64187_i, EC 6.2.1.5
   ADP + phosphate + succinyl-CoA <-> CoA + succinate(2-) + ATP  (intracellular)
   Genes: MetaCyc_GHKX_2081_MONOMER or MetaCyc_GHKX_2082_MONOMER

726. MNXR62056_i, EC 2.8.3.2
   succinate(2-) + oxalyl-CoA(5-) <-> oxalate(2-) + succinyl-CoA  (intracellular)

727. MNXR61980_i, EC 2.3.1.46
   CoA + O-succinyl-L-homoserinate(1-) <-> L-homoserine zwitterion + succinyl-CoA  (intracellular)

728. MNXR62033_i, EC 5.4.99.2
   (R)-methylmalonyl-CoA <-> succinyl-CoA  (intracellular)

729. MNXR62024_i, EC 1.3.8.-
   H(+) + isobutyryl-CoA + FAD <-> H(+) + FADH2 + methylacrylyl-CoA  (intracellular)
   Genes: MetaCyc_GHKX_3479_MONOMER

730. MNXR62029_i, EC 4.2.1.17
   H2O + methylacrylyl-CoA <-> 3-hydroxy-2-methylpropanoyl-CoA(4-)  (intracellular)
   Genes: MetaCyc_GHKX_3484_MONOMER or MetaCyc_GHKX_3915_MONOMER or MetaCyc_GHKX_4363_MONOMER or MetaCyc_GHKX_4985_MONOMER or MetaCyc_GHKX_4988_MONOMER or MetaCyc_GHKX_5429_MONOMER or MetaCyc_GHKX_3203_MONOMER or MetaCyc_GHKX_3483_MONOMER or MetaCyc_GHKX_5300_MONOMER or MetaCyc_GHKX_5431_MONOMER or MetaCyc_GHKX_1111_MONOMER or MetaCyc_GHKX_1655_MONOMER or MetaCyc_GHKX_2152_MONOMER or MetaCyc_GHKX_2344_MONOMER or MetaCyc_GHKX_2615_MONOMER or MetaCyc_GHKX_2618_MONOMER

731. 3-Hydroxy-2-methylpropanoyl-CoA hydrolase (MNXR5724_i), EC 3.1.2.4
   H(+) + CoA + 3-hydroxy-2-isobutyrate <-> 3-hydroxy-2-methylpropanoyl-CoA(4-) + H2O  (intracellular)
   Genes: MetaCyc_GHKX_3484_MONOMER

732. MNXR63548_i, EC 1.14.14.9
   H(+) + H2O + (3,4-dihydroxyphenyl)acetate + FAD <-> H(+) + FADH2 + dioxygen + 4-hydroxyphenylacetate  (intracellular)
   Genes: MetaCyc_GHKX_4738_MONOMER

733. RXN-13907
   L-phenylalanine + 10-formyltetrahydrofolate(2-) + dioxygen <-> L-tyrosine zwitterion + 10-formyltetrahydrofolate-4a-carbinolamine: C20H21N7O8  (intracellular)
   Genes: MetaCyc_GHKX_3046_MONOMER

734. L-phenylalanine,tetrahydrobiopterin:oxygen oxidoreductase(4-hydroxylating) (MNXR4244_i), EC 1.14.16.1
   5,6,7,8-tetrahydrobiopterin + dioxygen + L-phenylalanine <-> 4a-hydroxytetrahydrobiopterin + L-tyrosine zwitterion  (intracellular)
   Genes: MetaCyc_GHKX_3046_MONOMER

735. RXN-13908
   10-formyltetrahydrofolate-4a-carbinolamine: C20H21N7O8 <-> q-10-formyldihydrofolate: C20H19N7O7 + H2O  (intracellular)
   Genes: MetaCyc_GHKX_3047_MONOMER

736. MNXR37809_i, EC 1.13.11.11, 1.13.11.52
   2 H(+) + dioxygen + L-tryptophan zwitterion <-> N-formylkynurenine  (intracellular)
   Genes: MetaCyc_GHKX_2013_MONOMER

737. MNXR37029_i, EC 3.5.1.9
   H2O + N-formylkynurenine <-> 3 H(+) + L-kynurenine zwitterion + formate  (intracellular)
   Genes: MetaCyc_GHKX_2011_MONOMER

738. MNXR22864_i
   H2O + formyl-isoglutamine <-> formate + L-isoglutamine  (intracellular)

739. Formyl-L-methionyl peptide amidohydrolase (MNXR7342_i), EC 3.5.1.88
   H2O + formyl-L-methionyl peptide <-> H(+) + formate + methionyl peptide  (intracellular)
   Genes: MetaCyc_GHKX_6148_MONOMER or MetaCyc_GHKX_2561_MONOMER

740. MNXR55404_i, EC 1.14.14.5
   H(+) + H2O + glycolaldehyde + flavin mononucleotide + HSO(3)(-) <-> 2-hydroxyethane-1-sulfonate + FMNH2 + dioxygen  (intracellular)
   Genes: MetaCyc_GHKX_4008_MONOMER or MetaCyc_GHKX_4185_MONOMER or MetaCyc_GHKX_1113_MONOMER

741. (S)-2-Hydroxy-acid:oxygen 2-oxidoreductase (MNXR14788_i), EC 1.1.3.15
   hydrogen peroxide + a 2-oxocarboxylate <-> a (2S)-2-hydroxycarboxylate + dioxygen  (intracellular)
   Genes: MetaCyc_GHKX_3407_MONOMER

742. MNXR22800_i
   2 a biotinylated [BCCP monomer] <-> a biotinylated [BCCP dimer]  (intracellular)

743. MNXR61613_i, EC 2.7.3.9
   pyruvate + 3'-phospho-L-histidine <-> a [protein]-L-histidine + phosphoenolpyruvate  (intracellular)
   Genes: MetaCyc_GHKX_2256_MONOMER or MetaCyc_GHKX_2293_MONOMER

744. MNXR19579_i, EC 2.7.13.3
   H(+) + a protein N-phospho-L-histidine + ADP <-> ATP + a [protein]-L-histidine  (intracellular)
   Genes: MetaCyc_GHKX_6598_MONOMER or MetaCyc_GHKX_4587_MONOMER or MetaCyc_GHKX_5039_MONOMER

745. MNXR62612_i
   Thiamine diphosphate + a [pyruvate dehydrogenase E2 protein] N6-S-acetyldihydrolipoyl-L-lysine <-> a [pyruvate dehydrogenase E2 protein] N6-lipoyl-L-lysine + 2-Hydroxyethyl-ThPP  (intracellular)
   Genes: MetaCyc_GHKX_4869_MONOMER or MetaCyc_GHKX_6026_MONOMER or MetaCyc_GHKX_6337_MONOMER

746. 2-Acetolactate pyruvate-lyase (carboxylating) (MNXR56370_i), EC 2.2.1.6
   pyruvate + 2-Hydroxyethyl-ThPP <-> H(+) + 2-acetyllactate + Thiamine diphosphate  (intracellular)
   Genes: Bcen_1519 or Bcen_1653 or Bcen_1654 or Bcen_2917 or Bcen_4581

747. MNXR63160_i, EC 3.4.11.2
   H2O + 4-hydroxy-2-nonenal-[Cys-Gly] conjugate <-> glycine + 4-hydroxy-2-nonenal-[L-Cys] conjugate  (intracellular)
   Genes: MetaCyc_GHKX_550_MONOMER

748. MNXR36124_i, EC 3.4.11.2
   S-alkyl-L-cysteine + glycine <-> a [Cys-Gly]-S-conjugate + H2O  (intracellular)
   Genes: MetaCyc_GHKX_550_MONOMER

749. MNXR49244_i, EC 1.1.5.-
   pyruvate + an electron-transfer-related quinol <-> an electron-transfer-related quinone + (R)-lactate  (intracellular)

750. MNXR49865_i, EC 1.1.5.3
   glycerone phosphate + an electron-transfer-related quinol <-> an electron-transfer-related quinone + sn-glycerol 3-phosphate(2-)  (intracellular)
   Genes: MetaCyc_GHKX_2111_MONOMER

751. RXN-13805
   hexadecanedioyl-CoA: C37H60N7O19P3S + sn-glycerol 3-phosphate(2-) <-> CoA + 1-C16:0-DCA-2-LPA: C19H35O9P  (intracellular)
   Genes: MetaCyc_GHKX_658_MONOMER

752. MNXR55516_i, EC 1.1.5.3, 1.1.99.5
   Ubiquinone-8 + sn-glycerol 3-phosphate(2-) <-> ubiquinol-8 + glycerone phosphate  (intracellular)
   Genes: MetaCyc_GHKX_2111_MONOMER

753. MNXR63856_i
   sn-glycerol 1-phosphate(2-) + a diacylglycerol prolipoprotein <-> a prolipoprotein + sn-glycerol 3-phosphate(2-)  (intracellular)
   Genes: MetaCyc_GHKX_1893_MONOMER

754. MNXR61799_i, EC 3.4.23.36
   a prolipoprotein + H2O <-> a cleaved lipoprotein signal peptide + lipoprotein  (intracellular)
   Genes: MetaCyc_GHKX_1947_MONOMER

755. MNXR22557_i
   pyruvate + hydroxylamine <-> H2O + pyruvate oxime  (intracellular)

756. MNXR444_i, EC 4.2.1.3
   H2O + cis-aconitate(3-) <-> D-threo-isocitrate(3-)  (intracellular)
   Genes: MetaCyc_GHKX_3747_MONOMER or MetaCyc_GHKX_4513_MONOMER or MetaCyc_GHKX_5423_MONOMER